One subsystem of Arnold2014_WT_Cntl_Loopless_Rmin (HAHerrmann/FluxSamplingCol0Fum2), a genome-scale metabolic model of Arabidopsis thaliana: 11 reactions and 29 genes.

1. RuBisCO, EC 4.1.1.39
   Ribulose 1,5-bisphosphate + O2, oxygen → 2 H+, proton + 3-Phosphoglycerate + 2-Phosphoglycolate  (chloroplast)
   Genes: 8*(rbcL [ATCG00490]) and 8*(RBCS1B [AT5G38430] or RBCS2B [AT5G38420] or RBCS1A [AT1G67090] or RBCS3B [AT5G38410]) Closed in the default model.

2. PGCA phosphorylase, EC 3.1.3.18
   H2O, water + 2-Phosphoglycolate → Glycolate + Orthophosphate  (chloroplast)
   Genes: PGLP1 [AT5G36700] or AT5G36790 or PGLP2 [AT5G47760] Closed in the default model.

3. Catalase, EC 1.11.1.6
   2 Hydrogen peroxide → O2, oxygen + 2 H2O, water  (peroxisome)
   Genes: 4*(CAT3 [AT1G20620] or CAT1 [AT1G20630] or CAT2 [AT4G35090])

4. GCA oxidase, EC 1.1.3.15
   O2, oxygen + Glycolate → Hydrogen peroxide + Glyoxylate  (peroxisome)
   Genes: GOX1 [AT3G14420] or GOX2 [AT3G14415] or HAOX2 [AT3G14150] or GOX3 [AT4G18360]

5. Mal dehydrogenase, EC 1.1.1.37
   NAD+ + Malate → NADH + H+, proton + Oxaloacetate  (peroxisome)
   Genes: PMDH1 [AT2G22780] or PMDH2 [AT5G09660] Closed in the default model.

6. GCEA dehydrogenase, EC 1.1.1.29
   Hydroxypyruvate + NADH + H+, proton → NAD+ + Glycerate  (peroxisome)
   Genes: HPR [AT1G68010] Closed in the default model.

7. GCEA kinase, EC 2.7.1.31
   Glycerate + ATP → 3-Phosphoglycerate + H+, proton + ADP  (chloroplast)
   Genes: AT1G80380 Closed in the default model.

8. Gly dehydrogenase, EC 1.4.4.2
   Glycine + Lipoylprotein + H+, proton → Aminomethyldihydrolipoylprotein + CO2, carbon dioxide  (mitochondrion)
   Genes: 2*(GLDP1 [AT4G33010] or GLDP2 [AT2G26080]) Closed in the default model.

9. Aminomethyltransferase, EC 2.1.2.10
   5,6,7,8-Tetrahydrofolate + Aminomethyldihydrolipoylprotein → Dihydrolipolprotein + 5,10-Methylenetetrahydrofolate + Ammonia  (mitochondrion)
   Genes: AT1G11860 Closed in the default model.

10. DHL dehydrogenase, EC 1.8.1.4
   Dihydrolipolprotein + NAD+ → NADH + H+, proton + Lipoylprotein  (mitochondrion)
   Genes: 2*(mtLPD1 [AT1G48030] or mtLPD2 [AT3G17240]) Closed in the default model.

11. Gly hydroxymethyltransferase, EC 2.1.2.1
   H2O, water + 5,10-Methylenetetrahydrofolate + Glycine → Serine + 5,6,7,8-Tetrahydrofolate  (mitochondrion)
   Genes: 4*(SHM1 [AT4G37930] or SHM2 [AT5G26780]) Closed in the default model.

Subsystem: photorespiration